One subsystem of PlantCoreMetabolism v1.3.0 (cropsinsilico/tissue-specific-FBA-models), a genome-scale metabolic model of an organism or community that the file does not name: 7 reactions and 22 genes.

- 0.1 H+ + ACETYL-GLU + 0.1 aATP + 0.9 ATP → N-ACETYL-GLUTAMYL-P + 0.2 aADP + 0.8 ADP in the plastid. ACETYLGLUTKIN-RXN:Acetylglutamate kinase (EC 2.7.2.8), encoded by Glyma.06G074900 or Glyma.04G073800.
- H+ + N-ACETYL-GLUTAMYL-P + NADPH → CPD-469 + Pi + NADP in the plastid. N-ACETYLGLUTPREDUCT-RXN:N-acetyl-γ-glutamyl-phosphate reductase (EC 1.2.1.38), encoded by Glyma.20G009400 or Glyma.08G079000 or Glyma.07G179700 or Glyma.09G127500.
- L-Glutamate + CPD-469 → N-ALPHA-ACETYLORNITHINE + 2-KETOGLUTARATE in the plastid. ACETYLORNTRANSAM-RXN:Acetylornithine aminotransferase (EC 2.6.1.11), encoded by Glyma.10G255400 or Glyma.07G118300.
- L-Glutamate + N-ALPHA-ACETYLORNITHINE → ACETYL-GLU + L-ORNITHINE in the plastid. GLUTAMATE-N-ACETYLTRANSFERASE-RXN:Glutamate N-acetyltransferase (EC 2.3.1.35), encoded by Glyma.10G044300 or Glyma.18G131800 or Glyma.13G131900.
- CARBAMOYL-P + L-ORNITHINE ⇌ H+ + Pi + L-CITRULLINE in the plastid. ORNCARBAMTRANSFER-RXN:Ornithine carbamoyltransferase (EC 2.1.3.3), encoded by Glyma.08G206400 or Glyma.04G030500 or Glyma.06G030600.
- 0.9 ATP + L-ASPARTATE + 0.1 aATP + L-CITRULLINE → AMP + 1.55 H+ + 0.55 PPi + 0.45 bPPI + L-ARGININO-SUCCINATE in the plastid. ARGSUCCINSYN-RXN:argininosuccinate synthetase (EC 6.3.4.5), encoded by Glyma.05G046900 or Glyma.06G171600 or Glyma.17G128600 or Glyma.05G046700 or Glyma.05G236000 or Glyma.08G043400.
- L-ARGININO-SUCCINATE → 0.07 H+ + Fumarate + 0.93 L-Arginine + 0.07 ARG in the plastid. ARGSUCCINLYA-RXN:Argininosuccinate lyase (EC 4.3.2.1), encoded by Glyma.04G094600 or Glyma.06G096700.

Genes: Glyma.06G074900, Glyma.04G073800, Glyma.05G046900, Glyma.06G171600, Glyma.17G128600, Glyma.05G046700, Glyma.05G236000, Glyma.08G043400, Glyma.20G009400, Glyma.08G079000, Glyma.07G179700, Glyma.09G127500, Glyma.04G094600, Glyma.06G096700, Glyma.10G255400, Glyma.07G118300, Glyma.08G206400, Glyma.04G030500, Glyma.06G030600, Glyma.10G044300, Glyma.18G131800, Glyma.13G131900

Subsystem: argininebiosynthesisII(acetylcycle)